Cysteine Metabolism in Pseudomonas putida KT2440
Subsystem of m9-EX_fer_e:2.91Context_Model (extrevaro/e-merlin), a genome-scale metabolic model of Pseudomonas putida KT2440. It holds 4 reactions and 7 genes.
The model file names no subsystems; reactions are grouped by the subsystem or pathway that their identifiers have in BiGG, VMH, KEGG or MetaCyc, so a group may be only a fragment of its pathway.

1. Serine O-acetyltransferase, EC 2.3.1.30
   Acetyl-CoA + L-Serine ⇌ O-Acetyl-L-serine + CoA  (cytosol)
   Genes: PP_0228 or PP_0840

2. Sulfite reductase (NADPH2), EC 1.8.1.2
   5 H+ + 3 NADPH + Sulfite → 3 H2O + Hydrogen sulfide + 3 NADP+  (cytosol)
   Genes: PP_0860 and PP_2371

3. Serine O-acetyltransferase, EC 2.3.1.30
   Acetyl-CoA + L-Serine → O-Acetyl-L-serine + CoA  (cytosol)
   Genes: PP_0228 or PP_0840 or PP_1110 or PP_3136

4. 3',5'-bisphosphate nucleotidase, EC 3.1.3.7, 3.1.3.97
   H2O + Adenosine 3',5'-bisphosphate → AMP C10H12N5O7P + Phosphate  (cytosol)
   Genes: PP_0261